Automatically generated from KEGG database (eljungqvist/eciGEL): Fatty acid degradation, Lysine degradation, Benzoate degradation, Tryptophan metabolism, Aminobenzoate degradation, Butanoate metabolism, Carbon fixation pathways in prokaryotes
Organism: an organism or community that the file does not name
6 reactions and 3 genes.

1. (S)-3-hydroxybutanoyl-CoA hydro-lyase (R03026_EXP_1), EC 4.2.1.17
   (S)-3-Hydroxybutanoyl-CoA + 0.00866109 prot_AKU26653.1 -> H2O + Crotonoyl-CoA  (cytosol)
   Genes: IB49_09530
   Note: Included by getKEGGModelForOrganism (using HMMs)

2. (S)-3-hydroxybutanoyl-CoA hydro-lyase (reversible) (R03026_REV_EXP_1), EC 4.2.1.17
   H2O + Crotonoyl-CoA + 0.0221957 prot_AKU26653.1 -> (S)-3-Hydroxybutanoyl-CoA  (cytosol)
   Genes: IB49_09530
   Note: Included by getKEGGModelForOrganism (using HMMs)

3. (S)-3-hydroxybutanoyl-CoA hydro-lyase (R03026_EXP_2), EC 4.2.1.17
   (S)-3-Hydroxybutanoyl-CoA + 0.867925 prot_AKU27988.1 -> H2O + Crotonoyl-CoA  (cytosol)
   Genes: IB49_18375
   Note: Included by getKEGGModelForOrganism (using HMMs)

4. (S)-3-hydroxybutanoyl-CoA hydro-lyase (reversible) (R03026_REV_EXP_2), EC 4.2.1.17
   H2O + Crotonoyl-CoA + 0.826238 prot_AKU27988.1 -> (S)-3-Hydroxybutanoyl-CoA  (cytosol)
   Genes: IB49_18375
   Note: Included by getKEGGModelForOrganism (using HMMs)

5. (S)-3-hydroxybutanoyl-CoA hydro-lyase (R03026_EXP_3), EC 4.2.1.17
   (S)-3-Hydroxybutanoyl-CoA + 0.102022 prot_AKU25987.1 -> H2O + Crotonoyl-CoA  (cytosol)
   Genes: IB49_05315
   Note: Included by getKEGGModelForOrganism (using HMMs)

6. (S)-3-hydroxybutanoyl-CoA hydro-lyase (reversible) (R03026_REV_EXP_3), EC 4.2.1.17
   H2O + Crotonoyl-CoA + 0.111445 prot_AKU25987.1 -> (S)-3-Hydroxybutanoyl-CoA  (cytosol)
   Genes: IB49_05315
   Note: Included by getKEGGModelForOrganism (using HMMs)